Path2Models BMID000000140284: Ethylbenzene degradation
Organism: Brevundimonas subvibrioides (strain ATCC 15264 / DSM 4735 / LMG 14903 / NBRC 16000 / CB 81)
1 reaction and 1 gene.
The model assigns no subsystems; reactions are grouped by the KEGG pathway of their KEGG reaction, so a group may be only a fragment of its pathway. Arrows are two-way because the pipeline did not curate directions.

reaction | equation | compartment | EC | gene rule | PMID
R05440 | H(+) + NADH(2-) + ethylbenzene + dioxygen <-> cis-1,2-dihydro-3-ethylcatechol + NAD(+) | intracellular | 1.14.12.- | Bresu_1559 | -